# Mismatch repair - Chlamydia trachomatis E/SotonE8
KEGG pathway ctrs03430
Organism: Chlamydia trachomatis E/SotonE8 (Prokaryotes > Bacteria > Chlamydiota > Chlamydia)
Genes are placed on KEGG's reference pathway by orthology. The organism may not use every step.
Class: Genetic Information Processing > Replication and repair

DNA mismatch repair (MMR) is a highly conserved biological pathway that plays a key role in maintaining genomic stability. MMR corrects DNA mismatches generated during DNA replication, thereby preventing mutations from becoming permanent in dividing cells. MMR also suppresses homologous recombination and was recently shown to play a role in DNA damage signaling. Defects in MMR are associated with genome-wide instability, predisposition to certain types of cancer including HNPCC, resistance to certain chemotherapeutic agents, and abnormalities in meiosis and sterility in mammalian systems. The Escherichia coli MMR pathway has been extensively studied and is well characterized. In E. coli, the mismatch-activated MutS-MutL-ATP complex licenses MutH to incise the nearest unmethylated GATC sequence. UvrD and an exonuclease generate a gap. This gap is filled by pol III and DNA ligase. The GATC sites are then methylated by Dam. Several human MMR proteins have been identified based on their homology to E. coli MMR proteins. These include human homologs of MutS and MutL. Although E. coli MutS and MutL proteins are homodimers, human MutS and MutL homologs are heterodimers. The role of hemimethylated dGATC sites as a signal for strand discrimination is not conserved from E. coli to human. Human MMR is presumed to be nick-directed in vivo, and is thought to discriminate daughter and template strands using a strand-specific nick.

## Genes
SOTONE8_00848: DNA mismatch repair protein MutS [K03555]
SOTONE8_00613: DNA mismatch repair protein [K03572]
SOTONE8_00649: DNA-dependent helicase II [K03657; EC 5.6.2.4]
SOTONE8_00349: exodeoxyribonuclease VII large subunit [K03601; EC 3.1.11.6]
SOTONE8_00350: exodeoxyribonuclease VII small subunit [K03602; EC 3.1.11.6]
SOTONE8_00478: ssDNA exonuclease RecJ [K07462; EC 3.1.-.-]
SOTONE8_00047: single-stranded DNA-binding protein [K03111]
SOTONE8_00583: DNA polymerase III subunit alpha [K02337; EC 2.7.7.7]
SOTONE8_00079: DNA polymerase III subunit beta [K02338; EC 2.7.7.7]
SOTONE8_00197: DNA polymerase III subunit delta' [K02343; EC 2.7.7.7]
SOTONE8_00355: DNA polymerase III subunits gamma and tau [K02343; EC 2.7.7.7]
SOTONE8_00050: hypothetical protein [K02340; EC 2.7.7.7]
SOTONE8_00275: DNA polymerase III subunit epsilon [K02342; EC 2.7.7.7]
SOTONE8_00573: DNA polymerase III subunit epsilon [K02342; EC 2.7.7.7]
SOTONE8_00150: NAD-dependent DNA ligase LigA [K01972; EC 6.5.1.2]
